AGORA2 Escherichia coli DEC2E: Transport, periplasmatic (part 6 of 6)
Organism: Escherichia coli DEC2E
1137 reactions.

reaction | equation | compartment | EC | gene rule | PMID
SCH_57871_GLCtex: SCH 57871 Glucuronide diffusion extracellular to periplasm | SCH 57871 Glucuronide [extracellular space] <=> SCH 57871 Glucuronide [periplasm] | several | - | - | -
SCH_57871_GLCt2pp: Glucuronate transport in via proton symport SCH 57871 Glucuronide, periplasmatic | H+ [periplasm] + SCH 57871 Glucuronide [periplasm] => H+ [cytosol] + SCH 57871 Glucuronide [cytosol] | several | - | - | -
SCH_57871tepp: beta-glucuronidase reaction product export SCH 57871, periplasmatic | SCH 57871 [cytosol] => SCH 57871 [periplasm] | several | - | - | -
SCH_57871tex: SCH 57871 diffusion extracellular to periplasm | SCH 57871 [extracellular space] <=> SCH 57871 [periplasm] | several | - | - | -
SER_Dtex: D-serine diffusion extracellular to periplasm | D-serine [extracellular space] <=> D-serine [periplasm] | several | - | - | -
DSERt2rpp: d_Serine transport via proton symport, periplasmatic | H+ [periplasm] + D-serine [periplasm] <=> H+ [cytosol] + D-serine [cytosol] | several | - | - | -
SER_Ltex: L-serine diffusion extracellular to periplasm | L-serine [extracellular space] <=> L-serine [periplasm] | several | - | - | -
r2471pp: Major Facilitator (Mfs) Tcdb:2.A.18.8.1, periplasmatic | H+ [periplasm] + L-serine [periplasm] => H+ [cytosol] + L-serine [cytosol] | several | - | - | -
r2526pp: Major Facilitator (Mfs) Tcdb:2.A.1.44.1, periplasmatic | L-serine [periplasm] <=> L-serine [cytosol] | several | - | - | -
SFND_1689_GLCtex: Nw 1689 Acyl Glucuronide diffusion extracellular to periplasm | Nw 1689 Acyl Glucuronide [extracellular space] <=> Nw 1689 Acyl Glucuronide [periplasm] | several | - | - | -
SFND_1689_GLCt2pp: Glucuronate transport in via proton symport Nw 1689 Acyl Glucuronide, periplasmatic | H+ [periplasm] + Nw 1689 Acyl Glucuronide [periplasm] => H+ [cytosol] + Nw 1689 Acyl Glucuronide [cytosol] | several | - | - | -
SFND_1689tepp: beta-glucuronidase reaction product export Nw 1689 (N-Dealkylated Safinamide), periplasmatic | Nw 1689 (N-Dealkylated Safinamide) [cytosol] => Nw 1689 (N-Dealkylated Safinamide) [periplasm] | several | - | - | -
SFND_1689tex: Nw 1689 (N-Dealkylated Safinamide) diffusion extracellular to periplasm | Nw 1689 (N-Dealkylated Safinamide) [extracellular space] <=> Nw 1689 (N-Dealkylated Safinamide) [periplasm] | several | - | - | -
SFTZ_GLCtex: Sulfathiazole Glucuronide diffusion extracellular to periplasm | Sulfathiazole Glucuronide [extracellular space] <=> Sulfathiazole Glucuronide [periplasm] | several | - | - | -
SFTZ_GLCt2pp: Glucuronate transport in via proton symport Sulfathiazole Glucuronide, periplasmatic | H+ [periplasm] + Sulfathiazole Glucuronide [periplasm] => H+ [cytosol] + Sulfathiazole Glucuronide [cytosol] | several | - | - | -
SFTZtepp: beta-glucuronidase reaction product export Sulfathiazole, periplasmatic | Sulfathiazole [cytosol] => Sulfathiazole [periplasm] | several | - | - | -
SFTZtex: Sulfathiazole diffusion extracellular to periplasm | Sulfathiazole [extracellular space] <=> Sulfathiazole [periplasm] | several | - | - | -
SHEMEtex: Siroheme diffusion extracellular to periplasm | Siroheme [extracellular space] <=> Siroheme [periplasm] | several | - | - | -
SHEMEabcpp: Siroheme transport via ABC system, periplasmatic | ATP [cytosol] + H2O [cytosol] + Siroheme [periplasm] => ADP [cytosol] + H+ [cytosol] + phosphate [cytosol] + Siroheme [cytosol] | several | - | - | -
SIMVGLUCtex: simvastatin-acyl-glucuronide diffusion extracellular to periplasm | simvastatin-acyl-glucuronide [extracellular space] <=> simvastatin-acyl-glucuronide [periplasm] | several | - | - | -
SIMVGLUCt2pp: Glucuronate transport in via proton symport simvastatin-acyl-glucuronide, periplasmatic | H+ [periplasm] + simvastatin-acyl-glucuronide [periplasm] => H+ [cytosol] + simvastatin-acyl-glucuronide [cytosol] | several | - | - | -
SMAP_GLCtex: 2-Sulfamoylacetylphenol Glucuronide diffusion extracellular to periplasm | 2-Sulfamoylacetylphenol Glucuronide [extracellular space] <=> 2-Sulfamoylacetylphenol Glucuronide [periplasm] | several | - | - | -
SMAP_GLCt2pp: Glucuronate transport in via proton symport 2-Sulfamoylacetylphenol Glucuronide, periplasmatic | H+ [periplasm] + 2-Sulfamoylacetylphenol Glucuronide [periplasm] => H+ [cytosol] + 2-Sulfamoylacetylphenol Glucuronide [cytosol] | several | - | - | -
SMAPtepp: beta-glucuronidase reaction product export 2-Sulfamoylacetylphenol, periplasmatic | 2-Sulfamoylacetylphenol [cytosol] => 2-Sulfamoylacetylphenol [periplasm] | several | - | - | -
SMAPtex: 2-Sulfamoylacetylphenol diffusion extracellular to periplasm | 2-Sulfamoylacetylphenol [extracellular space] <=> 2-Sulfamoylacetylphenol [periplasm] | several | - | - | -
SMVACIDtepp: beta-glucuronidase reaction product export simvastatin dihydroxy acid form, periplasmatic | simvastatin dihydroxy acid form [cytosol] => simvastatin dihydroxy acid form [periplasm] | several | - | - | -
SMVACIDtex: simvastatin dihydroxy acid form diffusion extracellular to periplasm | simvastatin dihydroxy acid form [extracellular space] <=> simvastatin dihydroxy acid form [periplasm] | several | - | - | -
SN38Gtex: SN38 glucuronide diffusion extracellular to periplasm | SN38 glucuronide [extracellular space] <=> SN38 glucuronide [periplasm] | several | - | - | -
SN38Gt2pp: Glucuronate transport in via proton symport SN38 glucuronide, periplasmatic | H+ [periplasm] + SN38 glucuronide [periplasm] => H+ [cytosol] + SN38 glucuronide [cytosol] | several | - | - | -
SN38tepp: beta-glucuronidase reaction product export SN-38 (active metabolite of irinotecan), periplasmatic | SN-38 [cytosol] => SN-38 [periplasm] | several | - | - | -
SN38tex: SN-38 diffusion extracellular to periplasm | SN-38 [extracellular space] <=> SN-38 [periplasm] | several | - | - | -
SO4tex: sulfate diffusion extracellular to periplasm | sulfate [extracellular space] <=> sulfate [periplasm] | several | - | - | -
SO4t2pp: sulfate transport in via proton symport, periplasmatic | H+ [periplasm] + sulfate [periplasm] <=> H+ [cytosol] + sulfate [cytosol] | several | - | - | -
SULabcpp: sulfate transport via ABC system, periplasmatic | ATP [cytosol] + H2O [cytosol] + sulfate [periplasm] => ADP [cytosol] + H+ [cytosol] + phosphate [cytosol] + sulfate [cytosol] | several | 3.6.3.25 | - | -
SPMDtex: Spermidine diffusion extracellular to periplasm | Spermidine [extracellular space] <=> Spermidine [periplasm] | several | - | - | -
SPMDabcpp: spermidine transport via ABC system, periplasmatic | ATP [cytosol] + H2O [cytosol] + Spermidine [periplasm] => ADP [cytosol] + H+ [cytosol] + phosphate [cytosol] + Spermidine [cytosol] | several | 3.6.3.31 | - | -
SPZ_GLCtex: Sulfinpyrazone Glucuronide diffusion extracellular to periplasm | Sulfinpyrazone Glucuronide [extracellular space] <=> Sulfinpyrazone Glucuronide [periplasm] | several | - | - | -
SPZ_GLCt2pp: Glucuronate transport in via proton symport Sulfinpyrazone Glucuronide, periplasmatic | H+ [periplasm] + Sulfinpyrazone Glucuronide [periplasm] => H+ [cytosol] + Sulfinpyrazone Glucuronide [cytosol] | several | - | - | -
SPZ_SFN_GLCtex: Sulfinpyrazone Sulfone Glucuronide diffusion extracellular to periplasm | Sulfinpyrazone Sulfone Glucuronide [extracellular space] <=> Sulfinpyrazone Sulfone Glucuronide [periplasm] | several | - | - | -
SPZ_SFN_GLCt2pp: Glucuronate transport in via proton symport Sulfinpyrazone Sulfone Glucuronide, periplasmatic | H+ [periplasm] + Sulfinpyrazone Sulfone Glucuronide [periplasm] => H+ [cytosol] + Sulfinpyrazone Sulfone Glucuronide [cytosol] | several | - | - | -
SPZ_SFNtepp: beta-glucuronidase reaction product export Sulfinpyrazone Sulfone, periplasmatic | Sulfinpyrazone Sulfone [cytosol] => Sulfinpyrazone Sulfone [periplasm] | several | - | - | -
SPZ_SFNtex: Sulfinpyrazone Sulfone diffusion extracellular to periplasm | Sulfinpyrazone Sulfone [extracellular space] <=> Sulfinpyrazone Sulfone [periplasm] | several | - | - | -
SPZtepp: beta-glucuronidase reaction product export Sulfinpyrazone, periplasmatic | Sulfinpyrazone [cytosol] => Sulfinpyrazone [periplasm] | several | - | - | -
SPZtex: Sulfinpyrazone diffusion extracellular to periplasm | Sulfinpyrazone [extracellular space] <=> Sulfinpyrazone [periplasm] | several | - | - | -
STG_M3tex: Sitagliptin M3 (Ether Glucuronide Conjugate Of A Hydroxylated Derivative) diffusion extracellular to periplasm | Sitagliptin M3 (Ether Glucuronide Conjugate Of A Hydroxylated Derivative) [extracellular space] <=> Sitagliptin M3 (Ether Glucuronide Conjugate Of A Hydroxylated Derivative) [periplasm] | several | - | - | -
STG_M3t2pp: Glucuronate transport in via proton symport Sitagliptin M3 (Ether Glucuronide Conjugate Of A Hydroxylated Derivative), periplasm... <Preview truncated at 128 characters> | H+ [periplasm] + Sitagliptin M3 (Ether Glucuronide Conjugate Of A Hydroxylated Derivative) [periplasm] => H+ [cytosol] + Sitagliptin M3 (Ether Glucuronide Conjugate Of A Hydroxylated Derivative) [cytosol] | several | - | - | -
STG_M4tex: Sitagliptin M4 (N-Carbomyl Glucuronide Conjugate) diffusion extracellular to periplasm | Sitagliptin M4 (N-Carbomyl Glucuronide Conjugate) [extracellular space] <=> Sitagliptin M4 (N-Carbomyl Glucuronide Conjugate) [periplasm] | several | - | - | -
STG_M4t2pp: Glucuronate transport in via proton symport Sitagliptin M4 (N-Carbomyl Glucuronide Conjugate), periplasmatic | H+ [periplasm] + Sitagliptin M4 (N-Carbomyl Glucuronide Conjugate) [periplasm] => H+ [cytosol] + Sitagliptin M4 (N-Carbomyl Glucuronide Conjugate) [cytosol] | several | - | - | -
STGtepp: beta-glucuronidase reaction product export Sitagliptin, periplasmatic | Sitagliptin [cytosol] => Sitagliptin [periplasm] | several | - | - | -
STGtex: Sitagliptin diffusion extracellular to periplasm | Sitagliptin [extracellular space] <=> Sitagliptin [periplasm] | several | - | - | -
STYStex: Stachyose diffusion extracellular to periplasm | Stachyose [extracellular space] <=> Stachyose [periplasm] | several | - | - | -
STYSabcpp: stachyose transport via ABC system (import), periplasmatic | ATP [cytosol] + H2O [cytosol] + Stachyose [periplasm] => ADP [cytosol] + H+ [cytosol] + phosphate [cytosol] + Stachyose [cytosol] | several | - | - | -
SUCRtex: Sucrose diffusion extracellular to periplasm | Sucrose [extracellular space] <=> Sucrose [periplasm] | several | - | - | -
SUCptspp: sucrose transport via PEP:Pyr PTS, periplasmatic | Phosphoenolpyruvate [cytosol] + Sucrose [periplasm] => Pyruvate [cytosol] + Sucrose 6-phosphate [cytosol] | several | - | - | -
SULFACtex: sulfoacetate diffusion extracellular to periplasm | sulfoacetate [extracellular space] <=> sulfoacetate [periplasm] | several | - | - | -
SULFACabcpp: sulfoacetate transport via ABC system, periplasmatic | ATP [cytosol] + H2O [cytosol] + sulfoacetate [periplasm] => ADP [cytosol] + H+ [cytosol] + phosphate [cytosol] + sulfoacetate [cytosol] | several | - | - | -
S_4OH_WARF_GLCtex: S-4-Hydroxywarfarin Glucuronate diffusion extracellular to periplasm | S-4-Hydroxywarfarin Glucuronate [extracellular space] <=> S-4-Hydroxywarfarin Glucuronate [periplasm] | several | - | - | -
S_4OH_WARF_GLCt2pp: Glucuronate transport in via proton symport S-4-Hydroxywarfarin Glucuronate, periplasmatic | S-4-Hydroxywarfarin Glucuronate [periplasm] + H+ [periplasm] => S-4-Hydroxywarfarin Glucuronate [cytosol] + H+ [cytosol] | several | - | - | -
S_4OH_WARFtepp: beta-glucuronidase reaction product export S-4-Hydroxywarfarin, periplasmatic | S-4-Hydroxywarfarin [cytosol] => S-4-Hydroxywarfarin [periplasm] | several | - | - | -
S_4OH_WARFtex: S-4-Hydroxywarfarin diffusion extracellular to periplasm | S-4-Hydroxywarfarin [extracellular space] <=> S-4-Hydroxywarfarin [periplasm] | several | - | - | -
S_6OH_WARF_GLCtex: S-6-Hydroxywarfarin Glucuronate diffusion extracellular to periplasm | S-6-Hydroxywarfarin Glucuronate [extracellular space] <=> S-6-Hydroxywarfarin Glucuronate [periplasm] | several | - | - | -
S_6OH_WARF_GLCt2pp: Glucuronate transport in via proton symport S-6-Hydroxywarfarin Glucuronate, periplasmatic | S-6-Hydroxywarfarin Glucuronate [periplasm] + H+ [periplasm] => S-6-Hydroxywarfarin Glucuronate [cytosol] + H+ [cytosol] | several | - | - | -
S_6OH_WARFtepp: beta-glucuronidase reaction product export S-6-Hydroxywarfarin, periplasmatic | S-6-Hydroxywarfarin [cytosol] => S-6-Hydroxywarfarin [periplasm] | several | - | - | -
S_6OH_WARFtex: S-6-Hydroxywarfarin diffusion extracellular to periplasm | S-6-Hydroxywarfarin [extracellular space] <=> S-6-Hydroxywarfarin [periplasm] | several | - | - | -
TAGURtex: D-Tagaturonate diffusion extracellular to periplasm | D-Tagaturonate [extracellular space] <=> D-Tagaturonate [periplasm] | several | - | - | -
TAGURabcpp: D-Tagaturonate transport via ABC system, periplasmatic | ATP [cytosol] + H2O [cytosol] + D-Tagaturonate [periplasm] => ADP [cytosol] + H+ [cytosol] + phosphate [cytosol] + D-Tagaturonate [cytosol] | several | - | - | -
TATtex: N-(2-Methyl-3-Chlorophenyl)-Anthranilic Acid diffusion extracellular to periplasm | N-(2-Methyl-3-Chlorophenyl)-Anthranilic Acid [extracellular space] <=> N-(2-Methyl-3-Chlorophenyl)-Anthranilic Acid [periplasm] | several | - | - | -
TATt2pp: Glucuronate transport in via proton symport N-(2-Methyl-3-Chlorophenyl)-Anthranilic Acid, periplasmatic | H+ [periplasm] + N-(2-Methyl-3-Chlorophenyl)-Anthranilic Acid [periplasm] => H+ [cytosol] + N-(2-Methyl-3-Chlorophenyl)-Anthranilic Acid [cytosol] | several | - | - | -
TAURtex: Taurine diffusion extracellular to periplasm | Taurine [extracellular space] <=> Taurine [periplasm] | several | - | - | -
TAURabcpp: taurine transport via ABC system, periplasmatic | ATP [cytosol] + H2O [cytosol] + Taurine [periplasm] => ADP [cytosol] + H+ [cytosol] + phosphate [cytosol] + Taurine [cytosol] | several | 3.6.3.36 | - | -
TCHOLAtex: Taurocholate diffusion extracellular to periplasm | taurocholate [extracellular space] <=> taurocholate [periplasm] | several | - | - | -
TDCHOLAtex: taurochenodeoxycholate diffusion extracellular to periplasm | taurochenodeoxycholate [extracellular space] <=> taurochenodeoxycholate [periplasm] | several | - | - | -
TDECHOLAtex: Taurodeoxycholic acid diffusion extracellular to periplasm | Taurodeoxycholic acid [extracellular space] <=> Taurodeoxycholic acid [periplasm] | several | - | - | -
TGZ_GLCtex: Troglitazone Glucuronide diffusion extracellular to periplasm | Troglitazone Glucuronide [extracellular space] <=> Troglitazone Glucuronide [periplasm] | several | - | - | -
TGZ_GLCt2pp: Glucuronate transport in via proton symport Troglitazone Glucuronide, periplasmatic | H+ [periplasm] + Troglitazone Glucuronide [periplasm] => H+ [cytosol] + Troglitazone Glucuronide [cytosol] | several | - | - | -
TGZtepp: beta-glucuronidase reaction product export Troglitazone, periplasmatic | Troglitazone [cytosol] => Troglitazone [periplasm] | several | - | - | -
TGZtex: Troglitazone diffusion extracellular to periplasm | Troglitazone [extracellular space] <=> Troglitazone [periplasm] | several | - | - | -
THFtepp: Tetrahydrofolate secretion, periplasmatic | 5,6,7,8-Tetrahydrofolate [cytosol] => 5,6,7,8-Tetrahydrofolate [periplasm] | several | - | - | -
THFtex: 5,6,7,8-Tetrahydrofolate diffusion extracellular to periplasm | 5,6,7,8-Tetrahydrofolate [extracellular space] <=> 5,6,7,8-Tetrahydrofolate [periplasm] | several | - | - | -
THMtex: Thiamin diffusion extracellular to periplasm | Thiamin [extracellular space] <=> Thiamin [periplasm] | several | - | - | -
THMabcpp: thiamine transport via ABC system, periplasmatic | ATP [cytosol] + H2O [cytosol] + Thiamin [periplasm] => ADP [cytosol] + H+ [cytosol] + phosphate [cytosol] + Thiamin [cytosol] | several | - | - | -
THMt3pp: Thiamine Transport in via Proton Antiport, periplasmatic | H+ [cytosol] + Thiamin [periplasm] <=> H+ [periplasm] + Thiamin [cytosol] | several | - | - | -
THR_Ltex: L-threonine diffusion extracellular to periplasm | L-threonine [extracellular space] <=> L-threonine [periplasm] | several | - | - | -
THRt2rpp: L-threonine reversible transport via proton symport, periplasmatic | H+ [periplasm] + L-threonine [periplasm] <=> H+ [cytosol] + L-threonine [cytosol] | several | - | - | -
THSACMPtepp: beta-glucuronidase reaction product export thiomethyl-sulphoxide-conjugate-acetaminophen, periplasmatic | thiomethyl-sulphoxide-conjugate-acetaminophen [cytosol] => thiomethyl-sulphoxide-conjugate-acetaminophen [periplasm] | several | - | - | -
THSACMPtex: thiomethyl-sulphoxide-conjugate-acetaminophen diffusion extracellular to periplasm | thiomethyl-sulphoxide-conjugate-acetaminophen [extracellular space] <=> thiomethyl-sulphoxide-conjugate-acetaminophen [periplasm] | several | - | - | -
THYMDtex: Thymidine diffusion extracellular to periplasm | Thymidine [extracellular space] <=> Thymidine [periplasm] | several | - | - | -
THMDt2rpp: Thymidine Transport in via Proton Symport Reversible, periplasmatic | H+ [periplasm] + Thymidine [periplasm] <=> H+ [cytosol] + Thymidine [cytosol] | several | - | - | -
THMDt4pp: Thymidine Transport in via Sodium Symport, periplasmatic | Sodium [periplasm] + Thymidine [periplasm] => Sodium [cytosol] + Thymidine [cytosol] | several | - | - | -
TLF_A_1Atepp: beta-glucuronidase reaction product export Tolfenamic Acid 1A, periplasmatic | Tolfenamic Acid 1A [cytosol] => Tolfenamic Acid 1A [periplasm] | several | - | - | -
TLF_A_1Atex: Tolfenamic Acid 1A diffusion extracellular to periplasm | Tolfenamic Acid 1A [extracellular space] <=> Tolfenamic Acid 1A [periplasm] | several | - | - | -
TLF_A_1Btepp: beta-glucuronidase reaction product export Tolfenamic Acid 1B, periplasmatic | Tolfenamic Acid 1B [cytosol] => Tolfenamic Acid 1B [periplasm] | several | - | - | -
TLF_A_1Btex: Tolfenamic Acid 1B diffusion extracellular to periplasm | Tolfenamic Acid 1B [extracellular space] <=> Tolfenamic Acid 1B [periplasm] | several | - | - | -
TLF_A_1Xtepp: beta-glucuronidase reaction product export Tolfenamic Acid 1X, periplasmatic | Tolfenamic Acid 1X [cytosol] => Tolfenamic Acid 1X [periplasm] | several | - | - | -
TLF_A_1Xtex: Tolfenamic Acid 1X diffusion extracellular to periplasm | Tolfenamic Acid 1X [extracellular space] <=> Tolfenamic Acid 1X [periplasm] | several | - | - | -
TLF_A_2Atepp: beta-glucuronidase reaction product export Tolfenamic Acid 2A, periplasmatic | Tolfenamic Acid 2A [cytosol] => Tolfenamic Acid 2A [periplasm] | several | - | - | -
TLF_A_2Atex: Tolfenamic Acid 2A diffusion extracellular to periplasm | Tolfenamic Acid 2A [extracellular space] <=> Tolfenamic Acid 2A [periplasm] | several | - | - | -
TLF_A_2tepp: beta-glucuronidase reaction product export Tolfenamic Acid 2, periplasmatic | Tolfenamic Acid 2 [cytosol] => Tolfenamic Acid 2 [periplasm] | several | - | - | -
TLF_A_2tex: Tolfenamic Acid 2 diffusion extracellular to periplasm | Tolfenamic Acid 2 [extracellular space] <=> Tolfenamic Acid 2 [periplasm] | several | - | - | -
TLF_A_3tepp: beta-glucuronidase reaction product export Tolfenamic Acid 3, periplasmatic | Tolfenamic Acid 3 [cytosol] => Tolfenamic Acid 3 [periplasm] | several | - | - | -
TLF_A_3tex: Tolfenamic Acid 3 diffusion extracellular to periplasm | Tolfenamic Acid 3 [extracellular space] <=> Tolfenamic Acid 3 [periplasm] | several | - | - | -
TLF_A_4tepp: beta-glucuronidase reaction product export Tolfenamic Acid 4, periplasmatic | Tolfenamic Acid 4 [cytosol] => Tolfenamic Acid 4 [periplasm] | several | - | - | -
TLF_A_4tex: Tolfenamic Acid 4 diffusion extracellular to periplasm | Tolfenamic Acid 4 [extracellular space] <=> Tolfenamic Acid 4 [periplasm] | several | - | - | -
TLF_A_M1tex: N-(2-Hydroxymethyl-3-Chlorophenyl)-Anthranilic Acid  diffusion extracellular to periplasm | N-(2-Hydroxymethyl-3-Chlorophenyl)-Anthranilic Acid [extracellular space] <=> N-(2-Hydroxymethyl-3-Chlorophenyl)-Anthranilic Acid [periplasm] | several | - | - | -
TLF_A_M1t2pp: Glucuronate transport in via proton symport N-(2-Hydroxymethyl-3-Chlorophenyl)-Anthranilic Acid, periplasmatic | H+ [periplasm] + N-(2-Hydroxymethyl-3-Chlorophenyl)-Anthranilic Acid [periplasm] => H+ [cytosol] + N-(2-Hydroxymethyl-3-Chlorophenyl)-Anthranilic Acid [cytosol] | several | - | - | -
TLF_A_M2tex: N-(2-Hydroxymethyl-3-Chloro-4-Hydroxyphenyl)-Anthranilic Acid  diffusion extracellular to periplasm | N-(2-Hydroxymethyl-3-Chloro-4-Hydroxyphenyl)-Anthranilic Acid [extracellular space] <=> N-(2-Hydroxymethyl-3-Chloro-4-Hydroxyphenyl)-Anthranilic Acid [periplasm] | several | - | - | -
TLF_A_M2t2pp: Glucuronate transport in via proton symport N-(2-Hydroxymethyl-3-Chloro-4-Hydroxyphenyl)-Anthranilic Acid, periplasmatic | H+ [periplasm] + N-(2-Hydroxymethyl-3-Chloro-4-Hydroxyphenyl)-Anthranilic Acid [periplasm] => H+ [cytosol] + N-(2-Hydroxymethyl-3-Chloro-4-Hydroxyphenyl)-Anthranilic Acid [cytosol] | several | - | - | -
TLF_A_M3tex: N-(2-Formyl-3-Chlorophenyl) Anthranilic Acid  diffusion extracellular to periplasm | N-(2-Formyl-3-Chlorophenyl) Anthranilic Acid [extracellular space] <=> N-(2-Formyl-3-Chlorophenyl) Anthranilic Acid [periplasm] | several | - | - | -
TLF_A_M3t2pp: Glucuronate transport in via proton symport N-(2-Formyl-3-Chlorophenyl) Anthranilic Acid, periplasmatic | H+ [periplasm] + N-(2-Formyl-3-Chlorophenyl) Anthranilic Acid [periplasm] => H+ [cytosol] + N-(2-Formyl-3-Chlorophenyl) Anthranilic Acid [cytosol] | several | - | - | -
TLF_A_M4Atex: Tolfenamic Acid M4A diffusion extracellular to periplasm | Tolfenamic Acid M4A [extracellular space] <=> Tolfenamic Acid M4A [periplasm] | several | - | - | -
TLF_A_M4At2pp: Glucuronate transport in via proton symport Tolfenamic Acid M4A, periplasmatic | H+ [periplasm] + Tolfenamic Acid M4A [periplasm] => H+ [cytosol] + Tolfenamic Acid M4A [cytosol] | several | - | - | -
TLF_A_M4tex: N-(2-Methyl-3- Chloro-4-Hydroxyphenyl)-Anthranilic Acid  diffusion extracellular to periplasm | N-(2-Methyl-3- Chloro-4-Hydroxyphenyl)-Anthranilic Acid [extracellular space] <=> N-(2-Methyl-3- Chloro-4-Hydroxyphenyl)-Anthranilic Acid [periplasm] | several | - | - | -
TLF_A_M4t2pp: Glucuronate transport in via proton symport N-(2-Methyl-3- Chloro-4-Hydroxyphenyl)-Anthranilic Acid, periplasmatic | H+ [periplasm] + N-(2-Methyl-3- Chloro-4-Hydroxyphenyl)-Anthranilic Acid [periplasm] => H+ [cytosol] + N-(2-Methyl-3- Chloro-4-Hydroxyphenyl)-Anthranilic Acid [cytosol] | several | - | - | -
TLF_A_M5Atex: Tolfenamic Acid M5A diffusion extracellular to periplasm | Tolfenamic Acid M5A [extracellular space] <=> Tolfenamic Acid M5A [periplasm] | several | - | - | -
TLF_A_M5At2pp: Glucuronate transport in via proton symport Tolfenamic Acid M5A, periplasmatic | H+ [periplasm] + Tolfenamic Acid M5A [periplasm] => H+ [cytosol] + Tolfenamic Acid M5A [cytosol] | several | - | - | -
TLF_A_M5Btex: Tolfenamic Acid M5B diffusion extracellular to periplasm | Tolfenamic Acid M5B [extracellular space] <=> Tolfenamic Acid M5B [periplasm] | several | - | - | -
TLF_A_M5Bt2pp: Glucuronate transport in via proton symport Tolfenamic Acid M5B, periplasmatic | H+ [periplasm] + Tolfenamic Acid M5B [periplasm] => H+ [cytosol] + Tolfenamic Acid M5B [cytosol] | several | - | - | -
TLF_A_M5tex: N-(2-Methyl-3-Chloro-5-Hydroxyphenyl)-Anthranilic Acid  diffusion extracellular to periplasm | N-(2-Methyl-3-Chloro-5-Hydroxyphenyl)-Anthranilic Acid [extracellular space] <=> N-(2-Methyl-3-Chloro-5-Hydroxyphenyl)-Anthranilic Acid [periplasm] | several | - | - | -
TLF_A_M5t2pp: Glucuronate transport in via proton symport N-(2-Methyl-3-Chloro-5-Hydroxyphenyl)-Anthranilic Acid, periplasmatic | H+ [periplasm] + N-(2-Methyl-3-Chloro-5-Hydroxyphenyl)-Anthranilic Acid [periplasm] => H+ [cytosol] + N-(2-Methyl-3-Chloro-5-Hydroxyphenyl)-Anthranilic Acid [cytosol] | several | - | - | -
TLF_A_M5tepp: beta-glucuronidase reaction product export N-(2-Methyl-3-Chloro-5-Hydroxyphenyl)-Anthranilic Acid, periplasmatic | N-(2-Methyl-3-Chloro-5-Hydroxyphenyl)-Anthranilic Acid [cytosol] => N-(2-Methyl-3-Chloro-5-Hydroxyphenyl)-Anthranilic Acid [periplasm] | several | - | - | -
TLF_A_M6tex: N-(2-Carboxy-3-Chlorophenyl)-Anthranilic Acid  diffusion extracellular to periplasm | N-(2-Carboxy-3-Chlorophenyl)-Anthranilic Acid [extracellular space] <=> N-(2-Carboxy-3-Chlorophenyl)-Anthranilic Acid [periplasm] | several | - | - | -
TLF_A_M6t2pp: Glucuronate transport in via proton symport N-(2-Carboxy-3-Chlorophenyl)-Anthranilic Acid, periplasmatic | H+ [periplasm] + N-(2-Carboxy-3-Chlorophenyl)-Anthranilic Acid [periplasm] => H+ [cytosol] + N-(2-Carboxy-3-Chlorophenyl)-Anthranilic Acid [cytosol] | several | - | - | -
TLF_A_M9tex: N-(2-Methyl-3-Chloro-4-Metoxyphenyl)-Anthranilic Acid  diffusion extracellular to periplasm | N-(2-Methyl-3-Chloro-4-Metoxyphenyl)-Anthranilic Acid [extracellular space] <=> N-(2-Methyl-3-Chloro-4-Metoxyphenyl)-Anthranilic Acid [periplasm] | several | - | - | -
TLF_A_M9t2pp: Glucuronate transport in via proton symport N-(2-Methyl-3-Chloro-4-Metoxyphenyl)-Anthranilic Acid, periplasmatic | H+ [periplasm] + N-(2-Methyl-3-Chloro-4-Metoxyphenyl)-Anthranilic Acid [periplasm] => H+ [cytosol] + N-(2-Methyl-3-Chloro-4-Metoxyphenyl)-Anthranilic Acid [cytosol] | several | - | - | -
TLF_Atepp: beta-glucuronidase reaction product export Tolfenamic Acid, periplasmatic | Tolfenamic Acid [cytosol] => Tolfenamic Acid [periplasm] | several | - | - | -
TLF_Atex: Tolfenamic Acid diffusion extracellular to periplasm | Tolfenamic Acid [extracellular space] <=> Tolfenamic Acid [periplasm] | several | - | - | -
TLMS_GLCtex: Telmisartan Glucuronide diffusion extracellular to periplasm | Telmisartan Glucuronide [extracellular space] <=> Telmisartan Glucuronide [periplasm] | several | - | - | -
TLMS_GLCt2pp: Glucuronate transport in via proton symport Telmisartan Glucuronide, periplasmatic | H+ [periplasm] + Telmisartan Glucuronide [periplasm] => H+ [cytosol] + Telmisartan Glucuronide [cytosol] | several | - | - | -
TLMStepp: beta-glucuronidase reaction product export Telmisartan, periplasmatic | Telmisartan [cytosol] => Telmisartan [periplasm] | several | - | - | -
TLMStex: Telmisartan diffusion extracellular to periplasm | Telmisartan [extracellular space] <=> Telmisartan [periplasm] | several | - | - | -
TMACMPtepp: beta-glucuronidase reaction product export thiomethyl-conjugate-acetaminophen, periplasmatic | thiomethyl-conjugate-acetaminophen [cytosol] => thiomethyl-conjugate-acetaminophen [periplasm] | several | - | - | -
TMACMPtex: thiomethyl-conjugate-acetaminophen diffusion extracellular to periplasm | thiomethyl-conjugate-acetaminophen [extracellular space] <=> thiomethyl-conjugate-acetaminophen [periplasm] | several | - | - | -
TMAOtex: Trimethylamine N-oxide diffusion extracellular to periplasm | Trimethylamine N-oxide [extracellular space] <=> Trimethylamine N-oxide [periplasm] | several | - | - | -
TMAtex: trimethylamine diffusion extracellular to periplasm | trimethylamine [extracellular space] <=> trimethylamine [periplasm] | several | - | - | -
TOLCP_AC_GLCtex: Tolcapone N-Acetyl Amino Glucuronide diffusion extracellular to periplasm | Tolcapone N-Acetyl Amino Glucuronide [extracellular space] <=> Tolcapone N-Acetyl Amino Glucuronide [periplasm] | several | - | - | -
TOLCP_AC_GLCt2pp: Glucuronate transport in via proton symport Tolcapone N-Acetyl Amino Glucuronide, periplasmatic | H+ [periplasm] + Tolcapone N-Acetyl Amino Glucuronide [periplasm] => H+ [cytosol] + Tolcapone N-Acetyl Amino Glucuronide [cytosol] | several | - | - | -
TOLCP_ACtepp: beta-glucuronidase reaction product export Tolcapone N-Acetyl Amino Metabolite, periplasmatic | Tolcapone N-Acetyl Amino Metabolite [cytosol] => Tolcapone N-Acetyl Amino Metabolite [periplasm] | several | - | - | -
TOLCP_ACtex: Tolcapone N-Acetyl Amino Metabolite diffusion extracellular to periplasm | Tolcapone N-Acetyl Amino Metabolite [extracellular space] <=> Tolcapone N-Acetyl Amino Metabolite [periplasm] | several | - | - | -
TOLCP_AM_GLCtex: Tolcapone Amine Glucuronide diffusion extracellular to periplasm | Tolcapone Amine Glucuronide [extracellular space] <=> Tolcapone Amine Glucuronide [periplasm] | several | - | - | -
TOLCP_AM_GLCt2pp: Glucuronate transport in via proton symport Tolcapone Amine Glucuronide, periplasmatic | H+ [periplasm] + Tolcapone Amine Glucuronide [periplasm] => H+ [cytosol] + Tolcapone Amine Glucuronide [cytosol] | several | - | - | -
TOLCP_AMtepp: beta-glucuronidase reaction product export Tolcapone Amine Derivative, periplasmatic | Tolcapone Amine Derivative [cytosol] => Tolcapone Amine Derivative [periplasm] | several | - | - | -
TOLCP_AMtex: Tolcapone Amine Derivative diffusion extracellular to periplasm | Tolcapone Amine Derivative [extracellular space] <=> Tolcapone Amine Derivative [periplasm] | several | - | - | -
TOLCP_GLCtex: Tolcapone 3-Beta-D-Glucuronide diffusion extracellular to periplasm | Tolcapone 3-Beta-D-Glucuronide [extracellular space] <=> Tolcapone 3-Beta-D-Glucuronide [periplasm] | several | - | - | -
TOLCP_GLCt2pp: Glucuronate transport in via proton symport Tolcapone 3-Beta-D-Glucuronide, periplasmatic | H+ [periplasm] + Tolcapone 3-Beta-D-Glucuronide [periplasm] => H+ [cytosol] + Tolcapone 3-Beta-D-Glucuronide [cytosol] | several | - | - | -
TOLCPtepp: beta-glucuronidase reaction product export Tolcapone?Ñ?è, periplasmatic | Tolcapone [cytosol] => Tolcapone [periplasm] | several | - | - | -
TOLCPtex: Tolcapone?Ñ?è diffusion extracellular to periplasm | Tolcapone [extracellular space] <=> Tolcapone [periplasm] | several | - | - | -
TPNOHtepp: beta-glucuronidase reaction product export Tempol Hydroxylamine, periplasmatic | Tempol Hydroxylamine [cytosol] => Tempol Hydroxylamine [periplasm] | several | - | - | -
TPNOHtex: Tempol Hydroxylamine diffusion extracellular to periplasm | Tempol Hydroxylamine [extracellular space] <=> Tempol Hydroxylamine [periplasm] | several | - | - | -
TPNO_1GLC_4Gtex: Tempol 1-O-Glucuronide And 4-O-Glucoside diffusion extracellular to periplasm | Tempol 1-O-Glucuronide And 4-O-Glucoside [extracellular space] <=> Tempol 1-O-Glucuronide And 4-O-Glucoside [periplasm] | several | - | - | -
TPNO_1GLC_4Gt2pp: Glucuronate transport in via proton symport Tempol 1-O-Glucuronide And 4-O-Glucoside, periplasmatic | H+ [periplasm] + Tempol 1-O-Glucuronide And 4-O-Glucoside [periplasm] => H+ [cytosol] + Tempol 1-O-Glucuronide And 4-O-Glucoside [cytosol] | several | - | - | -
TPNO_4GLCtex: Tempol 4-O-Glucuronide diffusion extracellular to periplasm | Tempol 4-O-Glucuronide [extracellular space] <=> Tempol 4-O-Glucuronide [periplasm] | several | - | - | -
TPNO_4GLCt2pp: Glucuronate transport in via proton symport Tempol 4-O-Glucuronide, periplasmatic | H+ [periplasm] + Tempol 4-O-Glucuronide [periplasm] => H+ [cytosol] + Tempol 4-O-Glucuronide [cytosol] | several | - | - | -
TPNO_4Gtepp: beta-glucuronidase reaction product export Tempol 4-O-Glucoside, periplasmatic | Tempol 4-O-Glucoside [cytosol] => Tempol 4-O-Glucoside [periplasm] | several | - | - | -
TPNO_4Gtex: Tempol 4-O-Glucoside diffusion extracellular to periplasm | Tempol 4-O-Glucoside [extracellular space] <=> Tempol 4-O-Glucoside [periplasm] | several | - | - | -
TREtex: Trehalose diffusion extracellular to periplasm | Trehalose [extracellular space] <=> Trehalose [periplasm] | several | - | - | -
TREptspp: trehalose transport via PEP:Pyr PTS, periplasmatic | Phosphoenolpyruvate [cytosol] + Trehalose [periplasm] => Pyruvate [cytosol] + alpha,alpha-Trehalose 6-phosphate [cytosol] | several | 2.7.1.69 | - | -
TRP_Ltex: L-tryptophan diffusion extracellular to periplasm | L-tryptophan [extracellular space] <=> L-tryptophan [periplasm] | several | - | - | -
TRPt2rpp: L-tryptophan reversible transport via proton symport, periplasmatic | H+ [periplasm] + L-tryptophan [periplasm] <=> H+ [cytosol] + L-tryptophan [cytosol] | several | - | - | -
TSACMGLUCtex: thiomethyl-sulphoxide-acetaminophen-glucuronide diffusion extracellular to periplasm | thiomethyl-sulphoxide-acetaminophen-glucuronide [extracellular space] <=> thiomethyl-sulphoxide-acetaminophen-glucuronide [periplasm] | several | - | - | -
TSACMGLUCt2pp: Glucuronate transport in via proton symport thiomethyl-sulphoxide-acetaminophen-glucuronide, periplasmatic | H+ [periplasm] + thiomethyl-sulphoxide-acetaminophen-glucuronide [periplasm] => H+ [cytosol] + thiomethyl-sulphoxide-acetaminophen-glucuronide [cytosol] | several | - | - | -
TSULtex: thiosulfate(2-) diffusion extracellular to periplasm | thiosulfate(2-) [extracellular space] <=> thiosulfate(2-) [periplasm] | several | - | - | -
TSULabcpp: thiosulfate transport via ABC system, periplasmatic | ATP [cytosol] + H2O [cytosol] + thiosulfate(2-) [periplasm] => ADP [cytosol] + H+ [cytosol] + phosphate [cytosol] + thiosulfate(2-) [cytosol] | several | 3.6.3.25 | - | -
TTDCAtex: tetradecanoate (n-C14:0) diffusion extracellular to periplasm | tetradecanoate (n-C14:0) [extracellular space] <=> tetradecanoate (n-C14:0) [periplasm] | several | - | - | -
TTDCAt2pp: Tetradecanoate transport via proton symport, periplasmatic | H+ [periplasm] + tetradecanoate (n-C14:0) [periplasm] => H+ [cytosol] + tetradecanoate (n-C14:0) [cytosol] | several | - | - | -
TYR_Ltex: L-tyrosine diffusion extracellular to periplasm | L-tyrosine [extracellular space] <=> L-tyrosine [periplasm] | several | - | - | -
TYRt2rpp: L-tyrosine reversible transport via proton symport, periplasmatic | H+ [periplasm] + L-tyrosine [periplasm] <=> H+ [cytosol] + L-tyrosine [cytosol] | several | - | - | -
URAtex: uracil diffusion extracellular to periplasm | uracil [extracellular space] <=> uracil [periplasm] | several | - | - | -
URAt2pp: uracil transport in via proton symport, periplasmatic | H+ [periplasm] + uracil [periplasm] => H+ [cytosol] + uracil [cytosol] | several | - | - | -
URItex: Uridine diffusion extracellular to periplasm | Uridine [extracellular space] <=> Uridine [periplasm] | several | - | - | -
URIt2rpp: Uridine Transport in via Proton Symport Reversible, periplasmatic | H+ [periplasm] + Uridine [periplasm] <=> H+ [cytosol] + Uridine [cytosol] | several | - | - | -
URIt4pp: Uridine Transport in via Sodium Symport, periplasmatic | Sodium [periplasm] + Uridine [periplasm] => Sodium [cytosol] + Uridine [cytosol] | several | - | - | -
VAL_Ltex: L-valine diffusion extracellular to periplasm | L-valine [extracellular space] <=> L-valine [periplasm] | several | - | - | -
VALabcpp: L-valine transport via ABC system, periplasmatic | ATP [cytosol] + H2O [cytosol] + L-valine [periplasm] => ADP [cytosol] + H+ [cytosol] + phosphate [cytosol] + L-valine [cytosol] | several | - | - | -
VALt2rpp: L-valine reversible transport via proton symport, periplasmatic | H+ [periplasm] + L-valine [periplasm] <=> H+ [cytosol] + L-valine [cytosol] | several | - | - | -
XANtex: Xanthine diffusion extracellular to periplasm | Xanthine [extracellular space] <=> Xanthine [periplasm] | several | - | - | -
XANt2pp: xanthine transport in via proton symport, periplasmatic | H+ [periplasm] + Xanthine [periplasm] => H+ [cytosol] + Xanthine [cytosol] | several | - | - | -
XTSNtex: xanthosine diffusion extracellular to periplasm | xanthosine [extracellular space] <=> xanthosine [periplasm] | several | - | - | -
XTSNt2rpp: Xanthosine transport via proton symport (periplasm), periplasmatic | H+ [periplasm] + xanthosine [periplasm] <=> H+ [cytosol] + xanthosine [cytosol] | several | - | - | -
XYL_Dtex: aldehydo-D-xylose diffusion extracellular to periplasm | aldehydo-D-xylose [extracellular space] <=> aldehydo-D-xylose [periplasm] | several | - | - | -
XYLabcpp: D-xylose transport via ABC system, periplasmatic | ATP [cytosol] + H2O [cytosol] + aldehydo-D-xylose [periplasm] => ADP [cytosol] + H+ [cytosol] + phosphate [cytosol] + aldehydo-D-xylose [cytosol] | several | - | - | -
XYLtpp: D-Xylose Reversible Transport, periplasmatic | aldehydo-D-xylose [periplasm] <=> aldehydo-D-xylose [cytosol] | several | - | - | -